A KEGG organism pathway
Organism: Hyphomicrobium denitrificans 1NES1 (Prokaryotes > Bacteria > Alphaproteobacteria > Hyphomicrobium)
The steps and any description are KEGG's general ones. This genome's genes are matched to them by orthology.
Only part of this genome's gene assignments is listed here.

## Reaction sequence 1
1. UMP <=> UDP. ATP + UMP <=> ADP + UDP (R00158, EC 2.7.4.22). Catalysed by uridylate kinase: pyrH (HYPDE_28978).
2. UDP <=> UTP. ATP + UDP <=> ADP + UTP (R00156, EC 2.7.4.6). Catalysed by nucleoside-diphosphate kinase: HYPDE_37823.
3. UTP => CTP. ATP + UTP + Ammonia <=> ADP + Orthophosphate + CTP (R00571, EC 6.3.4.2). Catalysed by CTP synthase: pyrG (HYPDE_31388). Alternatively: ATP + UTP + L-Glutamine + H2O <=> ADP + Orthophosphate + CTP + L-Glutamate (R00573, EC 6.3.4.2). Catalysed by CTP synthase: pyrG.
4. CTP <=> CDP. ATP + CDP <=> ADP + CTP (R00570, EC 2.7.4.6). Catalysed by nucleoside-diphosphate kinase: HYPDE_37823.

## Reaction sequence 2
1. L-Glutamine => Carbamoyl phosphate. 2 ATP + L-Glutamine + HCO3- + H2O <=> 2 ADP + Orthophosphate + L-Glutamate + Carbamoyl phosphate (R00575, EC 6.3.5.5). Catalysed by carbamoyl-phosphate synthase large subunit: HYPDE_30888; carbamoyl-phosphate synthase small subunit: HYPDE_30913.
2. Carbamoyl phosphate => N-Carbamoyl-L-aspartate. Carbamoyl phosphate + L-Aspartate <=> Orthophosphate + N-Carbamoyl-L-aspartate (R01397, EC 2.1.3.2). Catalysed by aspartate carbamoyltransferase catalytic subunit: pyrB (HYPDE_35173).
3. N-Carbamoyl-L-aspartate <=> (S)-Dihydroorotate. (S)-Dihydroorotate + H2O <=> N-Carbamoyl-L-aspartate (R01993, EC 3.5.2.3). Catalysed by dihydroorotase: HYPDE_28553, HYPDE_35178.
4. (S)-Dihydroorotate <=> Orotate. (S)-Dihydroorotate + Quinone <=> Orotate + Hydroquinone (R01868, EC 1.3.5.2). Catalysed by dihydroorotate dehydrogenase: HYPDE_24628, HYPDE_25313.
5. Orotate + 5-Phospho-alpha-D-ribose 1-diphosphate <=> Orotidine 5'-phosphate. Orotidine 5'-phosphate + Diphosphate <=> Orotate + 5-Phospho-alpha-D-ribose 1-diphosphate (R01870, EC 2.4.2.10). Catalysed by orotate phosphoribosyltransferase: pyrE (HYPDE_34438).
6. Orotidine 5'-phosphate => UMP. Orotidine 5'-phosphate <=> UMP + CO2 (R00965, EC 4.1.1.23). Catalysed by orotidine-5'-phosphate decarboxylase: HYPDE_40768.

## Reaction sequence 3
1. UDP => dUDP. dUDP + Thioredoxin disulfide + H2O <=> Thioredoxin + UDP (R02018, EC 1.17.4.1). Catalysed by ribonucleoside-diphosphate reductase alpha chain: HYPDE_33068, HYPDE_37563.
2. dUDP <=> dUTP. ATP + dUDP <=> ADP + dUTP (R02331, EC 2.7.4.6). Catalysed by nucleoside-diphosphate kinase: HYPDE_37823.
3. dUTP => dUMP. dUTP + H2O <=> dUMP + Diphosphate (R02100, EC 3.6.1.23). Catalysed by dUTP diphosphatase: dut (HYPDE_41658).
4. dUMP => dTMP. dUMP + 5,10-Methylenetetrahydrofolate <=> Dihydrofolate + dTMP (R02101, EC 2.1.1.45). Catalysed by thymidylate synthase: HYPDE_23868.
5. dTMP => dTDP. ATP + dTMP <=> ADP + dTDP (R02094, EC 2.7.4.9). Catalysed by dTMP kinase: HYPDE_30538.
6. dTDP <=> dTTP. ATP + dTDP <=> ADP + dTTP (R02093, EC 2.7.4.6). Catalysed by nucleoside-diphosphate kinase: HYPDE_37823.

## Reaction sequence 4
1. ADP => dADP. dADP + Thioredoxin disulfide + H2O <=> Thioredoxin + ADP (R02017, EC 1.17.4.1). Catalysed by ribonucleoside-diphosphate reductase alpha chain: HYPDE_33068, HYPDE_37563.
2. dADP => dATP. ATP + dADP <=> ADP + dATP (R01137, EC 2.7.4.6). Catalysed by nucleoside-diphosphate kinase: HYPDE_37823.
3. New starting compound: GDP => dGDP. dGDP + Thioredoxin disulfide + H2O <=> GDP + Thioredoxin (R02019, EC 1.17.4.1). Catalysed by ribonucleoside-diphosphate reductase alpha chain: HYPDE_33068, HYPDE_37563.
4. dGDP => dGTP. ATP + dGDP <=> ADP + dGTP (R01857, EC 2.7.4.6). Catalysed by nucleoside-diphosphate kinase: HYPDE_37823.
5. New starting compound: CDP => dCDP. dCDP + Thioredoxin disulfide + H2O <=> Thioredoxin + CDP (R02024, EC 1.17.4.1). Catalysed by ribonucleoside-diphosphate reductase alpha chain: HYPDE_33068, HYPDE_37563.
6. dCDP <=> dCTP. ATP + dCDP <=> ADP + dCTP (R02326, EC 2.7.4.6). Catalysed by nucleoside-diphosphate kinase: HYPDE_37823.
7. New starting compound: UDP => dUDP. Reaction R02018 (HYPDE_33068, HYPDE_37563), as in step 1 of reaction sequence 3.
8. dUDP <=> dUTP. Reaction R02331 (HYPDE_37823), as in step 2 of reaction sequence 3.

## Further reactions
* UMP => Uridine. UMP + H2O <=> Uridine + Orthophosphate (R00963, EC 3.1.3.5). Catalysed by 5'/3'-nucleotidase: surE (HYPDE_29363).
* dUMP => dUDP. ATP + dUMP <=> ADP + dUDP (R02098, EC 2.7.4.9). Catalysed by dTMP kinase: HYPDE_30538.
* dUMP => Deoxyuridine. dUMP + H2O <=> Deoxyuridine + Orthophosphate (R02102, EC 3.1.3.5, 3.1.3.89). Catalysed by 5'/3'-nucleotidase: surE; 5'-nucleotidase: HYPDE_28538.
* dTMP => Thymidine. dTMP + H2O <=> Thymidine + Orthophosphate (R01569, EC 3.1.3.5, 3.1.3.89). Catalysed by 5'/3'-nucleotidase: surE; 5'-nucleotidase: HYPDE_28538.
* dTTP => dTMP. dTTP + H2O <=> dTMP + Diphosphate (R11323, EC 3.6.1.9). Catalysed by nucleoside triphosphate diphosphatase: mazG (HYPDE_30343).
* UTP => UMP. UTP + H2O <=> UMP + Diphosphate (R00662, EC 3.6.1.9). Catalysed by nucleoside triphosphate diphosphatase: mazG.
* CTP => CMP. CTP + H2O <=> CMP + Diphosphate (R00515, EC 3.6.1.9). Catalysed by nucleoside triphosphate diphosphatase: mazG.
* CMP => Cytidine. CMP + H2O <=> Cytidine + Orthophosphate (R00511, EC 3.1.3.5). Catalysed by 5'/3'-nucleotidase: surE.
* CMP <=> CDP. ATP + CMP <=> ADP + CDP (R00512, EC 2.7.4.25). Catalysed by CMP/dCMP kinase: cmk (HYPDE_34618).
* dCMP => Deoxycytidine. dCMP + H2O <=> Deoxycytidine + Orthophosphate (R01664, EC 3.1.3.5, 3.1.3.89). Catalysed by 5'/3'-nucleotidase: surE; 5'-nucleotidase: HYPDE_28538.
* dCMP <=> dCDP. ATP + dCMP <=> ADP + dCDP (R01665, EC 2.7.4.25). Catalysed by CMP/dCMP kinase: cmk.
* 2'-Deoxy-5-hydroxymethylcytidine-5'-diphosphate => 2'-Deoxy-5-hydroxymethylcytidine-5'-triphosphate. 2'-Deoxy-5-hydroxymethylcytidine-5'-diphosphate + ATP <=> 2'-Deoxy-5-hydroxymethylcytidine-5'-triphosphate + ADP (R00139, EC 2.7.4.6). Catalysed by nucleoside-diphosphate kinase: HYPDE_37823.
* dCTP => dUTP. dCTP + H2O <=> dUTP + Ammonia (R02325, EC 3.5.4.13). Catalysed by dCTP deaminase: HYPDE_22663.
* 2',3'-Cyclic UMP => 3'-UMP. 2',3'-Cyclic UMP + H2O <=> 3'-UMP (R03538, EC 3.1.4.16). Catalysed by 2',3'-cyclic-nucleotide 2'-phosphodiesterase: HYPDE_35808.
* 3'-UMP => Uridine. 3'-UMP + H2O <=> Uridine + Orthophosphate (R01877, EC 3.1.3.6). Catalysed by 5'/3'-nucleotidase: surE.
* 2',3'-Cyclic CMP => 3'-CMP. 2',3'-Cyclic CMP + H2O <=> 3'-CMP (R03929, EC 3.1.4.16). Catalysed by 2',3'-cyclic-nucleotide 2'-phosphodiesterase: HYPDE_35808.
* 3'-CMP => Cytidine. 3'-CMP + H2O <=> Cytidine + Orthophosphate (R02370, EC 3.1.3.6). Catalysed by 5'/3'-nucleotidase: surE.

This pathway is Pyrimidine metabolism - Hyphomicrobium denitrificans 1NES1.
KEGG pathway hdt00240
Class: Metabolism > Nucleotide metabolism

## Modules complete in this genome
* Pyrimidine ribonucleotide biosynthesis, UMP => UDP/UTP,CDP/CTP (M00052)
